Path2Models BMID000000141668: Valine, leucine and isoleucine degradation
Organism: Cellulophaga algicola (strain DSM 14237 / IC166 / ACAM 630)
22 reactions and 25 genes.
The model assigns no subsystems; reactions are grouped by the KEGG pathway of their KEGG reaction, so a group may be only a fragment of its pathway. Arrows are two-way because the pipeline did not curate directions.

1. succinyl-CoA:acetoacetate CoA-transferase, EC 2.8.3.5
   acetoacetate + succinyl-CoA(5-) ⇌ acetoacetyl-CoA(4-) + succinate(2-)  (intracellular)
   Genes: Celal_1510 or Celal_1512

2. Acetyl-CoA:acetyl-CoA C-acetyltransferase, EC 2.3.1.16, 2.3.1.9
   CoA + acetoacetyl-CoA(4-) ⇌ 2 acetyl-CoA(4-)  (intracellular)
   Genes: Celal_2932

3. (S)-3-hydroxy-3-methylglutaryl-CoA acetoacetate-lyase (acetyl-CoA-forming), EC 4.1.3.4
   acetoacetate + acetyl-CoA(4-) ⇌ (3S)-3-hydroxy-3-methylglutaryl-CoA(5-)  (intracellular)
   Genes: Celal_0342 or MetaCyc_GHJ1_347_MONOMER

4. (S)-3-Hydroxy-3-methylglutaryl-CoA hydro-lyase (trans-3-methylglutaconyl-CoA-forming), EC 4.2.1.18
   H2O + 3-methylglutaconyl-CoA ⇌ (3S)-3-hydroxy-3-methylglutaryl-CoA(5-)  (intracellular)
   Genes: Celal_1307

5. acetyl-CoA:propanoyl-CoA 2-C-acetyltransferase, EC 2.3.1.16, 2.3.1.9
   CoA + 2-methylacetoacetyl-CoA(4-) ⇌ acetyl-CoA(4-) + propionyl-CoA(4-)  (intracellular)
   Genes: Celal_0105

6. R07600, EC 1.2.4.4
   H(+) + [Dihydrolipoyllysine-residue (2-methylpropanoyl)transferase] S-(2-methylpropanoyl)dihydrolipoyllysine + Thiamine diphosphate ⇌ 2-Methyl-1-hydroxypropyl-TPP + Enzyme N6-(lipoyl)lysine  (intracellular)
   Genes: Celal_3836

7. R07599, EC 1.2.4.4
   2 H(+) + 3-methyl-2-oxobutanoate + Thiamine diphosphate ⇌ CO(2) + 2-Methyl-1-hydroxypropyl-TPP  (intracellular)
   Genes: Celal_3836

8. R07603, EC 1.2.4.4
   2 H(+) + (S)-3-methyl-2-oxovalerate + Thiamine diphosphate ⇌ CO(2) + 2-Methyl-1-hydroxybutyl-TPP  (intracellular)
   Genes: Celal_3836 or Celal_2871 or Celal_3632

9. R07604, EC 1.2.4.4
   H(+) + [Dihydrolipoyllysine-residue (2-methylpropanoyl)transferase] S-(2-methylbutanoyl)dihydrolipoyllysine + Thiamine diphosphate ⇌ 2-Methyl-1-hydroxybutyl-TPP + Enzyme N6-(lipoyl)lysine  (intracellular)
   Genes: Celal_3836 or Celal_2871 or Celal_3632

10. enzyme N6-(dihydrolipoyl)lysine:NAD+ oxidoreductase, EC 1.8.1.4
   H(+) + NADH(2-) + Enzyme N6-(lipoyl)lysine ⇌ dihydrolipoylprotein + NAD(+)  (intracellular)
   Genes: Celal_2871 or Celal_3632 or Celal_2026 or Celal_2027 or Celal_2421 or Celal_3836 or Celal_0747 or Celal_0748 or Celal_2152

11. (S)-2-methylbutanoyl-CoA:enzyme N6-(dihydrolipoyl)lysine S-(2-methylbutanoyl)transferase, EC 2.3.1.168
   dihydrolipoylprotein + 2-methylbutanoyl-CoA ⇌ CoA + [Dihydrolipoyllysine-residue (2-methylpropanoyl)transferase] S-(2-methylbutanoyl)dihydrolipoyllysine  (intracellular)
   Genes: Celal_2871 or Celal_3632 or Celal_3836

12. (S)-Methylmalonate semialdehyde:NAD+ oxidoreductase, EC 1.2.1.3
   H2O + NAD(+) + (S)-methylmalonate semialdehyde ⇌ 2 H(+) + NADH(2-) + methylmalonate(2-)  (intracellular)
   Genes: Celal_1230 or Celal_3659

13. L-leucine:NAD+ oxidoreductase (deaminating), EC 1.4.1.9
   H(+) + NADH(2-) + NH4(+) + 4-methyl-2-oxopentanoate ⇌ L-leucine zwitterion + H2O + NAD(+)  (intracellular)
   Genes: Celal_0376 or Celal_3333

14. L-Leucine:2-oxoglutarate aminotransferase, EC 2.6.1.42, 2.6.1.6, 2.6.1.67
   4-methyl-2-oxopentanoate + L-glutamate ⇌ L-leucine zwitterion + 2-oxoglutarate  (intracellular)
   Genes: Celal_0376 or Celal_3333 or MetaCyc_GHJ1_381_MONOMER

15. L-Valine:2-oxoglutarate aminotransferase, EC 2.6.1.42, 2.6.1.6
   3-methyl-2-oxobutanoate + L-glutamate ⇌ L-valine zwitterion + 2-oxoglutarate  (intracellular)
   Genes: Celal_0376 or Celal_3333 or MetaCyc_GHJ1_381_MONOMER

16. L-Isoleucine:2-oxoglutarate aminotransferase, EC 2.6.1.42, 2.6.1.67
   2-oxoglutarate + L-isoleucine zwitterion ⇌ (S)-3-methyl-2-oxovalerate + L-glutamate  (intracellular)
   Genes: Celal_0376 or Celal_3333 or MetaCyc_GHJ1_381_MONOMER

17. L-Isoleucine:oxygen oxidoreductase (deaminating), EC 1.4.3.2
   H2O + L-isoleucine zwitterion + dioxygen ⇌ NH4(+) + hydrogen peroxide + (S)-3-methyl-2-oxovalerate  (intracellular)
   Genes: Celal_0376 or Celal_3333

18. L-Valine:NAD+ oxidoreductase(deaminating), EC 1.4.1.23, 1.4.1.9
   H(+) + NADH(2-) + NH4(+) + 3-methyl-2-oxobutanoate ⇌ L-valine zwitterion + H2O + NAD(+)  (intracellular)
   Genes: Celal_0376 or Celal_3333

19. R07602, EC 1.2.4.4
   H(+) + [Dihydrolipoyllysine-residue (2-methylpropanoyl)transferase] S-(3-methylbutanoyl)dihydrolipoyllysine + Thiamine diphosphate ⇌ 3-Methyl-1-hydroxybutyl-TPP + Enzyme N6-(lipoyl)lysine  (intracellular)
   Genes: Celal_3836

20. R07601, EC 1.2.4.4
   2 H(+) + 4-methyl-2-oxopentanoate + Thiamine diphosphate ⇌ CO(2) + 3-Methyl-1-hydroxybutyl-TPP  (intracellular)
   Genes: Celal_3836

21. (R)-Methylmalonyl-CoA CoA-carbonylmutase, EC 5.4.99.2
   succinyl-CoA(5-) ⇌ (R)-methylmalonyl-CoA(5-)  (intracellular)
   Genes: Celal_0391 or Celal_2778 or Celal_2779

22. Methylmalonyl-CoA epimerase, EC 5.1.99.1
   (R)-methylmalonyl-CoA(5-) ⇌ (S)-methylmalonyl-CoA(5-)  (intracellular)
   Genes: Celal_1395

Genes: Celal_2871, Celal_3632, Celal_2026, Celal_2027, Celal_2421, Celal_3836, Celal_0747, Celal_0748, Celal_2152, Celal_2932, Celal_0342, MetaCyc_GHJ1_347_MONOMER, Celal_1510, Celal_1512, Celal_1307, Celal_0376, Celal_3333, MetaCyc_GHJ1_381_MONOMER, Celal_0105, Celal_0391, Celal_2778, Celal_2779, Celal_1395, Celal_1230, Celal_3659